bin_140 (David-Lee86/min-com-choc): pyrimidine deoxyribonucleotides dephosphorylation
Organism: an organism or community that the file does not name
3 reactions and 2 genes.

reaction | equation | compartment | EC | gene rule | PMID
nucleoside-triphosphate diphosphatase | dCTP + H2O → H+ + dCMP + diphosphate | cytosol | - | bin_140_contig10_7842_8447_+ | -
dUTP nucleotidohydrolase | dUTP + H2O → H+ + dUMP + diphosphate | cytosol | - | (bin_140_contig10_7842_8447_+) or (bin_140_contig74_6899_7441_+) | -
RXN-14188 | 5-hydroxy-CTP + H2O → 5-hydroxy-CMP + diphosphate + H+ | cytosol | - | - | -

Genes: bin_140_contig10_7842_8447_+, bin_140_contig74_6899_7441_+